# Cardiolipin Biosynthesis CL(22:5(7Z,10Z,13Z,16Z,19Z)/16:1(9Z)/20:3(11Z,14Z,17Z)/18:1(9Z)) (SMP0237038)

Organism: Homo sapiens
Category: Metabolite Pathway / Metabolic

## Summary
Cardiolipin (CL) is an important component of the inner mitochondrial membrane where it constitutes about 20% of the total lipid composition. It is essential for the optimal function of numerous enzymes that are involved in mitochondrial energy metabolism (Wikipedia). Cardiolipin biosynthesis occurs mainly in the mitochondria, but there also exists an alternative synthesis route for CDP-diacylglycerol that takes place in the endoplasmic reticulum. This second route may supplement this pathway. All membrane-localized enzymes are coloured dark green in the image. First, dihydroxyacetone phosphate (or glycerone phosphate) from glycolysis is used by the cytosolic enzyme glycerol-3-phosphate dehydrogenase [NAD(+)] to synthesize sn-glycerol 3-phosphate. Second, the mitochondrial outer membrane enzyme glycerol-3-phosphate acyltransferase esterifies an acyl-group to the sn-1 position of sn-glycerol 3-phosphate to form 1-acyl-sn-glycerol 3-phosphate (lysophosphatidic acid or LPA). Third, the enzyme 1-acyl-sn-glycerol-3-phosphate acyltransferase converts LPA into phosphatidic acid (PA or 1,2-diacyl-sn-glycerol 3-phosphate) by esterifying an acyl-group to the sn-2 position of the glycerol backbone. PA is then transferred to the inner mitochondrial membrane to continue cardiolipin synthesis. Fourth, magnesium-dependent phosphatidate cytidylyltransferase catalyzes the conversion of PA into CDP-diacylglycerol. Fifth, CDP-diacylglycerol--glycerol-3-phosphate 3-phosphatidyltransferase synthesizes phosphatidylglycerophosphate (PGP). Sixth, phosphatidylglycerophosphatase and protein-tyrosine phosphatase dephosphorylates PGP to form phosphatidylglycerol (PG). Last, cardiolipin synthase catalyzes the synthesis of cardiolipin by transferring a phosphatidyl group from a second CDP-diacylglycerol to PG. It requires a divalent metal cation cofactor.

## Reactions among these elements
1. Dihydroxyacetone phosphate + NADH => Glycerol 3-phosphate + NAD; catalyst: Glycerol-3-phosphate dehydrogenase [NAD(+)], cytoplasmic (GPD1)
2. Clupanodonoyl-CoA + Glycerol 3-phosphate => Coenzyme A + LysoPA(22:5(7Z,10Z,13Z,16Z,19Z)/0:0); catalyst: Glycerol-3-phosphate acyltransferase (GPAM)
3. LysoPA(22:5(7Z,10Z,13Z,16Z,19Z)/0:0) + Palmitoleyl-CoA => PA(22:5(7Z,10Z,13Z,16Z,19Z)/16:1(9Z)) + Coenzyme A; catalyst: 1-Acyl-sn-glycerol-3-phosphate acyltransferase epsilon (AGPAT5)
4. Cytidine triphosphate + PA(22:5(7Z,10Z,13Z,16Z,19Z)/16:1(9Z)) => Pyrophosphate + CDP-DG(22:5(7Z,10Z,13Z,16Z,19Z)/16:1(9Z)); catalyst: Phosphatidate cytidylyltransferase 2 (CDS2)
5. CDP-DG(22:5(7Z,10Z,13Z,16Z,19Z)/16:1(9Z)) + Glycerol 3-phosphate => PGP(22:5(7Z,10Z,13Z,16Z,19Z)/16:1(9Z)) + Cytidine monophosphate; catalyst: CDP-diacylglycerol--glycerol-3-phosphate 3-phosphatidyltransferase, mitochondrial (PGS1)

## Proteins
Glycerol-3-phosphate dehydrogenase [NAD(+)], cytoplasmic (GPD1, P21695); 1-Acyl-sn-glycerol-3-phosphate acyltransferase epsilon (AGPAT5, Q9NUQ2); Phosphatidate cytidylyltransferase 2 (CDS2, O95674); CDP-diacylglycerol--glycerol-3-phosphate 3-phosphatidyltransferase, mitochondrial (PGS1, Q32NB8); Phosphatidylglycerophosphatase and protein-tyrosine phosphatase 1 (PTPMT1, Q8WUK0); Cardiolipin synthase (CRLS1, Q9UJA2); Glycerol-3-phosphate acyltransferase

## Genes in the diagram
GPAM

## Metabolites
CDP-DG(22:5(7Z,10Z,13Z,16Z,19Z)/16:1(9Z)); Clupanodonoyl-CoA; Coenzyme A; Cytidine monophosphate; Cytidine triphosphate; Dihydroxyacetone phosphate; Glycerol 3-phosphate; Hydrogen Ion; LysoPA(22:5(7Z,10Z,13Z,16Z,19Z)/0:0); NAD; NADH; PA(22:5(7Z,10Z,13Z,16Z,19Z)/16:1(9Z)); Palmitoleyl-CoA; PG(16:0/16:0); PGP(22:5(7Z,10Z,13Z,16Z,19Z)/16:1(9Z)); Phosphate; Pyrophosphate; Water

## References
PMID 16678169, PMID 21173190, PMID 22409430, PMID 16460752, PMID 24549054, PMID 7772607, PMID 14702039, PMID 17974005